Benzoate degradation in Escherichia coli 2733950
Subsystem of AGORA2 Escherichia coli 2733950, a genome-scale metabolic model of Escherichia coli 2733950, version 2.01. It holds 3 reactions and 2 genes.

- CoA + 3-Oxoadipyl-CoA => Acetyl-CoA + Succinyl-CoA in the cytosol. 3-oxoadipyl-CoA thiolase (EC 2.3.1.174), no gene assigned.
- cis-1,2-dihydroxycyclohexa-3,5-diene-1-carboxylate + NAD+ => Catechol + CO2 + H+ + NADH in the cytosol. 1,2-dihydrodihydroxybenzoate dehydrogenase (EC 1.3.1.25), encoded by WP_000347664.1.
- Benzoylformate + H+ <=> Benzaldehyde + CO2 in the cytosol. benzoylformate carboxy-lyase, encoded by EC2733950_RS11255.

Genes: WP_000347664.1, EC2733950_RS11255